A KEGG organism pathway
Organism: Myroides sp. JBRI-B21084 (Prokaryotes > Bacteria > Bacteroidota > Myroides)
Genes are placed on KEGG's reference pathway by orthology. The organism may not use every step.

Reactions:
L-Aspartate => 4-Phospho-L-aspartate. ATP + L-Aspartate <=> ADP + 4-Phospho-L-aspartate (R00480, EC 2.7.2.4). Catalysed by aspartate kinase: P3875_02360; bifunctional aspartokinase / homoserine dehydrogenase 1: thrA (P3875_00790).
Pyruvate + L-Aspartate 4-semialdehyde => (2S,4S)-4-Hydroxy-2,3,4,5-tetrahydrodipicolinate. L-Aspartate 4-semialdehyde + Pyruvate <=> (2S,4S)-4-Hydroxy-2,3,4,5-tetrahydrodipicolinate + H2O (R10147, EC 4.3.3.7). Catalysed by 4-hydroxy-tetrahydrodipicolinate synthase: dapA (P3875_08150).
(2S,4S)-4-Hydroxy-2,3,4,5-tetrahydrodipicolinate => 2,3,4,5-Tetrahydrodipicolinate. 2,3,4,5-Tetrahydrodipicolinate + NAD+ + H2O <=> (2S,4S)-4-Hydroxy-2,3,4,5-tetrahydrodipicolinate + NADH + H+ (R04198, EC 1.17.1.8). Catalysed by 4-hydroxy-tetrahydrodipicolinate reductase: dapB (P3875_06200).
(2S,4S)-4-Hydroxy-2,3,4,5-tetrahydrodipicolinate => 2,3,4,5-Tetrahydrodipicolinate. 2,3,4,5-Tetrahydrodipicolinate + NADP+ + H2O <=> (2S,4S)-4-Hydroxy-2,3,4,5-tetrahydrodipicolinate + NADPH + H+ (R04199, EC 1.17.1.8). Catalysed by 4-hydroxy-tetrahydrodipicolinate reductase: dapB.

Other genes on the map:
P3875_10390: aspartate-semialdehyde dehydrogenase [K00133; EC 1.2.1.11]

The pathway described above: Monobactam biosynthesis - Myroides sp. JBRI-B21084
KEGG pathway mcla00261
Class: Metabolism > Biosynthesis of other secondary metabolites
